A KEGG organism pathway
Organism: Streptomyces sp. RLB1-33 (Prokaryotes > Bacteria > Actinomycetota > Streptomyces)
The steps and any description are KEGG's general ones. This genome's genes are matched to them by orthology.

Reaction sequence 1 (genes listed for only part of it)
(1) Phosphoenolpyruvate + D-Erythrose 4-phosphate => 2-Dehydro-3-deoxy-D-arabino-heptonate 7-phosphate. Phosphoenolpyruvate + D-Erythrose 4-phosphate + H2O <=> 2-Dehydro-3-deoxy-D-arabino-heptonate 7-phosphate + Orthophosphate (R01826, EC 2.5.1.54). Catalysed by 3-deoxy-7-phosphoheptulonate synthase: HEP84_16550.
(2) 2-Dehydro-3-deoxy-D-arabino-heptonate 7-phosphate => 3-Dehydroquinate. 2-Dehydro-3-deoxy-D-arabino-heptonate 7-phosphate <=> 3-Dehydroquinate + Orthophosphate (R03083, EC 4.2.3.4). Catalysed by 3-dehydroquinate synthase: aroB (HEP84_12420).
(3) 3-Dehydroquinate <=> 3-Dehydroshikimate. 3-Dehydroquinate <=> 3-Dehydroshikimate + H2O (R03084, EC 4.2.1.10). Catalysed by 3-dehydroquinate dehydratase II: aroQ (HEP84_15535).
(4) 3-Dehydroshikimate <=> Shikimate. Reaction R02413. No gene is listed for this step.
(5) Shikimate => Shikimate 3-phosphate. ATP + Shikimate <=> ADP + Shikimate 3-phosphate (R02412, EC 2.7.1.71). Catalysed by shikimate kinase: HEP84_12425.
(6) Shikimate 3-phosphate <=> 5-O-(1-Carboxyvinyl)-3-phosphoshikimate. Phosphoenolpyruvate + Shikimate 3-phosphate <=> Orthophosphate + 5-O-(1-Carboxyvinyl)-3-phosphoshikimate (R03460, EC 2.5.1.19). Catalysed by 3-phosphoshikimate 1-carboxyvinyltransferase: aroA (HEP84_20425), aroA (HEP84_33475).
(7) 5-O-(1-Carboxyvinyl)-3-phosphoshikimate => Chorismate. 5-O-(1-Carboxyvinyl)-3-phosphoshikimate <=> Chorismate + Orthophosphate (R01714, EC 4.2.3.5). Catalysed by chorismate synthase: aroC (HEP84_12430).

Reaction sequence 2
(1) Chorismate => Anthranilate. Chorismate + Ammonia <=> Anthranilate + Pyruvate + H2O (R00985, EC 4.1.3.27). Catalysed by anthranilate synthase component I: HEP84_16160. Alternatively: Chorismate + L-Glutamine <=> Anthranilate + Pyruvate + L-Glutamate (R00986, EC 4.1.3.27). Catalysed by anthranilate synthase component I: HEP84_16160.
(2) Anthranilate <=> N-(5-Phospho-D-ribosyl)anthranilate. N-(5-Phospho-D-ribosyl)anthranilate + Diphosphate <=> Anthranilate + 5-Phospho-alpha-D-ribose 1-diphosphate (R01073, EC 2.4.2.18). Catalysed by anthranilate phosphoribosyltransferase: trpD (HEP84_16700).
(3) N-(5-Phospho-D-ribosyl)anthranilate <=> 1-(2-Carboxyphenylamino)-1-deoxy-D-ribulose 5-phosphate (R03509, EC 5.3.1.24). Catalysed by phosphoribosyl isomerase A: priA (HEP84_16195).
(4) 1-(2-Carboxyphenylamino)-1-deoxy-D-ribulose 5-phosphate <=> Indoleglycerol phosphate. 1-(2-Carboxyphenylamino)-1-deoxy-D-ribulose 5-phosphate <=> Indoleglycerol phosphate + CO2 + H2O (R03508, EC 4.1.1.48). Catalysed by indole-3-glycerol phosphate synthase: trpC (HEP84_16140).
(5) Indoleglycerol phosphate <=> L-Tryptophan. L-Serine + Indoleglycerol phosphate <=> L-Tryptophan + D-Glyceraldehyde 3-phosphate + H2O (R02722, EC 4.2.1.20). Catalysed by tryptophan synthase alpha chain: trpA (HEP84_16125); tryptophan synthase beta chain: trpB (HEP84_16130).

Reaction sequence 3
(1) Chorismate <=> Prephenate (R01715, EC 5.4.99.5). Catalysed by chorismate mutase: HEP84_15935; chorismate mutase: HEP84_31040; chorismate mutase: aroH (HEP84_14315).
(2) Prephenate => Phenylpyruvate. Prephenate <=> Phenylpyruvate + H2O + CO2 (R01373, EC 4.2.1.51). Catalysed by prephenate dehydratase: pheA (HEP84_26155).
(3) Phenylpyruvate <=> L-Phenylalanine. L-Phenylalanine + 2-Oxoglutarate <=> Phenylpyruvate + L-Glutamate (R00694, EC 2.6.1.1, 2.6.1.9). Catalysed by aspartate aminotransferase: HEP84_30310, HEP84_47440; histidinol-phosphate aminotransferase: HEP84_01895, cobC (HEP84_14895), HEP84_16215, hisC (HEP84_26250), HEP84_44455.

Reaction sequence 4
(1) Chorismate <=> Prephenate. Reaction R01715 (HEP84_15935, HEP84_31040, aroH), as in step 1 of reaction sequence 3.
(2) Prephenate <=> 3-(4-Hydroxyphenyl)pyruvate. Prephenate + NAD+ <=> 3-(4-Hydroxyphenyl)pyruvate + CO2 + NADH + H+ (R01728, EC 1.3.1.12). Catalysed by prephenate dehydrogenase: HEP84_04705, HEP84_14310.
(3) 3-(4-Hydroxyphenyl)pyruvate <=> L-Tyrosine. L-Tyrosine + 2-Oxoglutarate <=> 3-(4-Hydroxyphenyl)pyruvate + L-Glutamate (R00734, EC 2.6.1.1, 2.6.1.9). Catalysed by aspartate aminotransferase: HEP84_30310, HEP84_47440; histidinol-phosphate aminotransferase: HEP84_01895, cobC, HEP84_16215, hisC, HEP84_44455.

Further reactions
- L-Arogenate => L-Phenylalanine. L-Arogenate <=> L-Phenylalanine + H2O + CO2 (R00691, EC 4.2.1.51). Catalysed by prephenate dehydratase: pheA.
- Indoleglycerol phosphate <=> Indole. Indoleglycerol phosphate <=> Indole + D-Glyceraldehyde 3-phosphate (R02340, EC 4.2.1.20). Catalysed by tryptophan synthase alpha chain: trpA; tryptophan synthase beta chain: trpB.
- Indole => L-Tryptophan. L-Serine + Indole <=> L-Tryptophan + H2O (R00674, EC 4.2.1.20). Catalysed by tryptophan synthase alpha chain: trpA; tryptophan synthase beta chain: trpB.

Name of this pathway: Phenylalanine, tyrosine and tryptophan biosynthesis - Streptomyces sp. RLB1-33
KEGG pathway strl00400
Class: Metabolism > Amino acid metabolism
